One subsystem of Lactobacillus casei Lc-10 (Tjmoutinho/Lactobacillus), a genome-scale metabolic model of Lacticaseibacillus casei: 22 reactions and 32 genes.
The model file names no subsystems; reactions are grouped by the subsystem or pathway that their identifiers have in BiGG, VMH, KEGG or MetaCyc, so a group may be only a fragment of its pathway.

reaction | equation | compartment | EC | gene rule | PMID
ATP:oxaloacetate carboxy-lyase (transphosphorylating;phosphoenolpyruvate-forming) | ATP + Oxaloacetate -> ADP + CO2 + Phosphoenolpyruvate | cytosol | 4.1.1.49 | 1051655_._5_._peg_._1823 | -
ITP:oxaloacetate carboxy-lyase (adding ITP; phosphoenolpyruvate-forming) | Oxaloacetate + ITP <-> CO2 + Phosphoenolpyruvate + IDP | cytosol | 4.1.1.32 | 1051655_._5_._peg_._1626 | -
ATP:pyruvate 2-O-phosphotransferase | ATP + Pyruvate <-> ADP + Phosphoenolpyruvate + H+ | cytosol | 2.7.1.40 | 1051655_._5_._peg_._1362 | -
2-phospho-D-glycerate hydro-lyase (phosphoenolpyruvate-forming) | 2-Phospho-D-glycerate <-> H2O + Phosphoenolpyruvate | cytosol | 4.2.1.11 | 1051655_._5_._peg_._2434 or 1051655_._5_._peg_._899 | -
Salicin 6-phosphate glucohydrolase | H2O + Salicin-6P -> beta-D-Glucose 6-phosphate + Saligenin | cytosol | 3.2.1.86 | (1051655_._5_._peg_._1060 or 1051655_._5_._peg_._1781 or 1051655_._5_._peg_._2175 or 1051655_._5_._peg_._2649 or 1051655_._5_._peg_._2835 or 1051655_._5_._peg_._475) or (1051655_._5_._peg_._1060 or 1051655_._5_._peg_._1781 or 1051655_._5_._peg_._2175 or 1051655_._5_._peg_._2649 or 1051655_._5_._peg_._2835 or 1051655_._5_._peg_._475) | -
beta-D-Glucose 6-phosphate ketol-isomerase | beta-D-Glucose 6-phosphate <-> D-fructose-6-phosphate | cytosol | 5.3.1.9 | 1051655_._5_._peg_._1083 | -
ATP:beta-D-glucose 6-phosphotransferase | ATP + beta-D-Glucose <-> ADP + H+ + beta-D-Glucose 6-phosphate | cytosol | 2.7.1.1, 2.7.1.2 | 1051655_._5_._peg_._1662 | -
alpha-D-Glucose 6-phosphate ketol-isomerase | D-glucose-6-phosphate <-> beta-D-Glucose 6-phosphate | cytosol | 5.1.3.15, 5.3.1.9 | 1051655_._5_._peg_._1083 | -
D-Glyceraldehyde-3-phosphate:NAD+ oxidoreductase(phosphorylating) | NAD + Phosphate + Glyceraldehyde3-phosphate <-> NADH + H+ + 1,3-Bisphospho-D-glycerate | cytosol | 1.2.1.12, 1.2.1.59 | 1051655_._5_._peg_._896 | -
ATP:3-phospho-D-glycerate 1-phosphotransferase | ATP + 3-Phosphoglycerate <-> ADP + 1,3-Bisphospho-D-glycerate | cytosol | 2.7.2.3 | 1051655_._5_._peg_._897 | -
3-phospho-D-glycerate 1,2-phosphomutase | H+ + 1,3-Bisphospho-D-glycerate <-> DPG | cytosol | 5.4.2.1, 5.4.2.4 | 1051655_._5_._peg_._876 | -
GTP:oxaloacetate carboxy-lyase (adding GTP;phosphoenolpyruvate-forming) | Oxaloacetate + GTP -> CO2 + GDP + Phosphoenolpyruvate | cytosol | 4.1.1.32 | 1051655_._5_._peg_._1626 | -
(S)-Lactate:NAD+ oxidoreductase | NAD + L-Lactate <-> NADH + Pyruvate + H+ | cytosol | 1.1.1.27 | (1051655_._5_._peg_._1310 or 1051655_._5_._peg_._2524 or 1051655_._5_._peg_._2585 or 1051655_._5_._peg_._562) or (1051655_._5_._peg_._1310 or 1051655_._5_._peg_._2524 or 1051655_._5_._peg_._2585 or 1051655_._5_._peg_._562) | -
pyruvate:thiamin diphosphate acetaldehydetransferase (decarboxylating) | Pyruvate + TPP + H+ -> CO2 + 2-Hydroxyethyl-ThPP | cytosol | 1.2.4.1, 2.2.1.6, 4.1.1.1 | 1051655_._5_._peg_._1838 or (1051655_._5_._peg_._1306 and 1051655_._5_._peg_._1307) | -
2-(alpha-Hydroxyethyl)thiamine diphosphate:lipoamide | Lipoamide + 2-Hydroxyethyl-ThPP <-> TPP + S-Acetyldihydrolipoamide | cytosol | 1.2.4.1 | 1051655_._5_._peg_._1306 and 1051655_._5_._peg_._1307 | -
acetyl-CoA:enzyme N6-(dihydrolipoyl)lysine S-acetyltransferase | Acetyl-CoA + Dihydrolipoamide <-> CoA + S-Acetyldihydrolipoamide | cytosol | 2.3.1.12 | 1051655_._5_._peg_._1308 | -
D-glyceraldehyde-3-phosphate aldose-ketose-isomerase | Glyceraldehyde3-phosphate <-> Glycerone-phosphate | cytosol | 5.3.1.1 | 1051655_._5_._peg_._898 | -
Arbutin 6-phosphate glucohydrolase | H2O + Arbutin-6P -> Quinol + beta-D-Glucose 6-phosphate | cytosol | 3.2.1.86 | (1051655_._5_._peg_._1060 or 1051655_._5_._peg_._1781 or 1051655_._5_._peg_._2175 or 1051655_._5_._peg_._2649 or 1051655_._5_._peg_._2835 or 1051655_._5_._peg_._475) or (1051655_._5_._peg_._1060 or 1051655_._5_._peg_._1781 or 1051655_._5_._peg_._2175 or 1051655_._5_._peg_._2649 or 1051655_._5_._peg_._2835 or 1051655_._5_._peg_._475) | -
2-Phospho-D-glycerate 2,3-phosphomutase | 2-Phospho-D-glycerate <-> 3-Phosphoglycerate | cytosol | 5.4.2.1, 5.4.2.11, 5.4.2.12 | 1051655_._5_._peg_._2121 or 1051655_._5_._peg_._2330 | -
Ethanol:NAD+ oxidoreductase | NAD + Ethanol <-> NADH + H+ + Acetaldehyde | cytosol | 1.1.1.1, 1.1.1.71 | (1051655_._5_._peg_._2186 or 1051655_._5_._peg_._708) or (1051655_._5_._peg_._2186 or 1051655_._5_._peg_._708) | -
alpha-D-Glucose 1-phosphate 1,6-phosphomutase | Glucose-1-phosphate <-> D-glucose-6-phosphate | cytosol | 5.4.2.2, 5.4.2.5 | 1051655_._5_._peg_._912 | -
D-glucose 1-epimerase | D-Glucose <-> beta-D-Glucose | cytosol | 5.1.3.3 | 1051655_._5_._peg_._1795 or 1051655_._5_._peg_._604 | -

Subsystem: Glycolysis / Gluconeogenesis